One subsystem of iCZ946 (ecunha1996/model_analysis), a genome-scale metabolic model of an organism or community that the file does not name: 37 reactions and 22 genes.

- Acetyl-CoA + L-Glutamate → N-Acetyl-L-glutamate + Coenzyme A + H+ in the cytoplasm. amino-acid N-acetyltransferase (EC 2.3.1.1), encoded by genemark_Scaffold_719-abinit-gene-0.20.
- N-Acetyl-L-glutamate + ATP → N-Acetyl-L-glutamyl 5-phosphate + ADP in the cytoplasm. acetylglutamate kinase (EC 2.7.2.8), encoded by maker_Scaffold_285-augustus-gene-0.43.
- N-Acetyl-L-glutamyl 5-phosphate + H+ + Nicotinamide adenine dinucleotide phosphate - reduced → N-Acetyl-L-glutamate 5-semialdehyde + Nicotinamide adenine dinucleotide phosphate + Phosphate in the cytoplasm. N-acetyl-gamma-glutamyl-phosphate reductase (EC 1.2.1.38), encoded by maker_Scaffold_546-augustus-gene-0.13.
- N-Acetyl-L-glutamate 5-semialdehyde + L-Glutamate ⇌ N2-Acetyl-L-ornithine + 2-Oxoglutarate in the cytoplasm. acetylornithine transaminase (EC 2.6.1.11), encoded by genemark_Scaffold_617-abinit-gene-0.25.
- N2-Acetyl-L-ornithine + H2O → Acetate + L-Ornithine in the cytoplasm. acetylornithine deacetylase aminoacylase (EC 3.5.1.16, 3.5.1.14), encoded by maker_Scaffold_25-augustus-gene-0.72.
- Carbamoyl phosphate + L-Ornithine → L-Citrulline + Phosphate in the cytoplasm. ornithine carbamoyltransferase (EC 2.1.3.3), encoded by maker_Scaffold_93-augustus-gene-0.49.
- L-Aspartate + ATP + L-Citrulline → AMP + N(omega)-(L-Arginino)succinate + 2 H+ + Diphosphate in the cytoplasm. argininosuccinate synthase (EC 6.3.4.5), encoded by maker_Scaffold_969-augustus-gene-0.37.
- N(omega)-(L-Arginino)succinate → L-Arginine + Fumarate in the cytoplasm. argininosuccinate lyase (EC 4.3.2.1), encoded by maker_Scaffold_690-augustus-gene-0.44.
- L-Arginine + H+ + H2O → L-Citrulline + Ammonium in the cytoplasm. arginine deiminase (EC 3.5.3.6), no gene assigned.
- L-Arginine + ATP + tRNA(Arg) → AMP + L-Arginyl-tRNA(Arg) + Diphosphate in the cytoplasm. arginine---tRNA ligase (EC 6.1.1.19), encoded by maker_Scaffold_2903-augustus-gene-0.12.
- 2 L-Arginine + 3 H+ + 3 Nicotinamide adenine dinucleotide phosphate - reduced + 4 O2 → 2 L-Citrulline + 4 H2O + 3 Nicotinamide adenine dinucleotide phosphate + 2 Nitric oxide in the cytoplasm. nitric-oxide synthase (EC 1.14.13.39), encoded by maker_Scaffold_2097-snap-gene-0.17.
- L-Arginine + H+ + Nicotinamide adenine dinucleotide phosphate - reduced + O2 → H2O + Nicotinamide adenine dinucleotide phosphate + N-(omega)-Hydroxyarginine in the cytoplasm. L-Arginine,NADPH:oxygen oxidoreductase (N-(omega)-hydroxyarginine-forming) (EC 1.14.13.39), encoded by maker_Scaffold_2097-snap-gene-0.17.
- H+ + Nicotinamide adenine dinucleotide phosphate - reduced + 2 N-(omega)-Hydroxyarginine + 2 O2 → 2 L-Citrulline + 2 H2O + Nicotinamide adenine dinucleotide phosphate + 2 Nitric oxide in the cytoplasm. N-(omega)-Hydroxyarginine,NADPH:oxygen oxidoreductase (nitric-oxide-forming) (EC 1.14.13.39), encoded by maker_Scaffold_2097-snap-gene-0.17.
- L-Arginine + H+ + H2O → L-Ornithine + Urea in the cytoplasm. L-Arginine amidinohydrolase (EC 3.5.3.1), no gene assigned.
- H+ + H2O + Urea → CO2 + 2 Ammonium in the cytoplasm. Urea amidohydrolase (EC 3.5.1.5), no gene assigned.
- N2-Acetyl-L-ornithine + L-Glutamate → N-Acetyl-L-glutamate + L-Ornithine in the cytoplasm. glutamate N-acetyltransferase (EC 2.3.1.35), encoded by genemark_Scaffold_1033-abinit-gene-0.25.
- N2-Acetyl-L-ornithine + Carbamoyl phosphate ⇌ H+ + Phosphate + accitl in the cytoplasm. carbamoyl-phosphate:N2-acetyl-L-ornithine carbamoyltransferase (EC 2.1.3.9), encoded by maker_Scaffold_93-augustus-gene-0.49.
- H+ + H2O + accitl → Acetate + L-Citrulline in the cytoplasm. N-acetyl-L-citrulline amidohydrolase (EC 3.5.1.16, 3.5.1.14, 3.4.17.-), encoded by maker_Scaffold_25-augustus-gene-0.72.
- 4-Aminobutanoate + L-Histidine → H2O + Homocarnosine in the cytoplasm. alpha-Aminobutyryl histidine hydrolase (EC 3.4.13.3), encoded by maker_Scaffold_20-augustus-gene-0.58.
- L-Glutamate 5-phosphate + H+ + Nicotinamide adenine dinucleotide phosphate - reduced → L-Glutamate 5-semialdehyde + Nicotinamide adenine dinucleotide phosphate + Phosphate in the mitochondrion. glutamate-5-semialdehyde dehydrogenase, mitochondria (EC 1.2.1.41), encoded by maker_Scaffold_239-augustus-gene-0.28.
- 2-Oxoglutarate + L-Ornithine ⇌ L-Glutamate 5-semialdehyde + L-Glutamate in the mitochondrion. L-Ornithine:2-oxo-acid aminotransferase (EC 2.6.1.13), encoded by maker_Scaffold_1409-augustus-gene-0.42.
- L-Glutamate 5-semialdehyde + H2O + Nicotinamide adenine dinucleotide → L-Glutamate + 2 H+ + Nicotinamide adenine dinucleotide - reduced in the mitochondrion. L-glutamate gamma-semialdehyde:NAD+ oxidoreductase (EC 1.2.1.88), encoded by maker_Scaffold_1946-augustus-gene-0.22.
- N-Acetyl-L-glutamate 5-semialdehyde + L-Glutamate ⇌ N2-Acetyl-L-ornithine + 2-Oxoglutarate in the mitochondrion. acetylornithine transaminase, mitochondria (EC 2.6.1.11), encoded by genemark_Scaffold_617-abinit-gene-0.25.
- L-Glutamate + H2O + Nicotinamide adenine dinucleotide → 2-Oxoglutarate + H+ + Nicotinamide adenine dinucleotide - reduced + Ammonium in the mitochondrion. glutamate dehydrogenase, mitochondria (EC 1.4.1.2, 1.4.1.3), encoded by maker_Scaffold_102-augustus-gene-0.30.
- L-Glutamate 5-phosphate + H+ + Nicotinamide adenine dinucleotide phosphate - reduced → L-Glutamate 5-semialdehyde + Nicotinamide adenine dinucleotide phosphate + Phosphate in the glyoxysome. glutamate-5-semialdehyde dehydrogenase, glyoxysome (EC 1.2.1.41), encoded by maker_Scaffold_239-augustus-gene-0.28.
- 1-Pyrroline-5-carboxylate + 2 H+ + Nicotinamide adenine dinucleotide phosphate - reduced → Nicotinamide adenine dinucleotide phosphate + L-Proline in the mitochondrion. pyrroline-5-carboxylate reductase, mitochondria (EC 1.5.1.2), encoded by (maker_Scaffold_1550-augustus-gene-0.38) or (maker_Scaffold_520-augustus-gene-0.189).
- ATP + L-Glutamate → ADP + L-Glutamate 5-phosphate in the cytoplasm. glutamate 5-kinase (EC 2.7.2.11), encoded by genemark_Scaffold_134-abinit-gene-0.47.
- L-Glutamate 5-phosphate + H+ + Nicotinamide adenine dinucleotide phosphate - reduced → L-Glutamate 5-semialdehyde + Nicotinamide adenine dinucleotide phosphate + Phosphate in the cytoplasm. glutamate-5-semialdehyde dehydrogenase (EC 1.2.1.41), encoded by maker_Scaffold_239-augustus-gene-0.28.
- L-Glutamate 5-semialdehyde ⇌ 1-Pyrroline-5-carboxylate + H+ + H2O in the cytoplasm. Glutamate semialdehyde conversion, no gene assigned.
- 1-Pyrroline-5-carboxylate + 2 H+ + Nicotinamide adenine dinucleotide phosphate - reduced → Nicotinamide adenine dinucleotide phosphate + L-Proline in the cytoplasm. pyrroline-5-carboxylate reductase (EC 1.5.1.2), encoded by (maker_Scaffold_1550-augustus-gene-0.38) or (maker_Scaffold_520-augustus-gene-0.189).
- ATP + L-Proline + tRNA(Pro) → AMP + Diphosphate + L-Prolyl-tRNA(Pro) in the cytoplasm. proline---tRNA ligase (EC 6.1.1.15), encoded by maker_Scaffold_1137-augustus-gene-0.116.
- Carbamoyl phosphate + L-Ornithine ⇌ L-Citrulline + Phosphate in the chloroplast. ornithine carbamoyltransferase, chloroplast (EC 2.1.3.3), encoded by maker_Scaffold_93-augustus-gene-0.49.
- Carbamoyl phosphate + L-Ornithine ⇌ L-Citrulline + Phosphate in the mitochondrion. ornithine carbamoyltransferase, mitochondrial (EC 2.1.3.3), encoded by maker_Scaffold_93-augustus-gene-0.49.
- L-Glutamate + H2O + Nicotinamide adenine dinucleotide → 2-Oxoglutarate + H+ + Nicotinamide adenine dinucleotide - reduced + Ammonium in the chloroplast. glutamate dehydrogenase (EC 1.4.1.2, 1.4.1.3), encoded by maker_Scaffold_102-augustus-gene-0.30.
- L-Glutamate + H2O + Nicotinamide adenine dinucleotide phosphate → 2-Oxoglutarate + H+ + Nicotinamide adenine dinucleotide phosphate - reduced + Ammonium in the chloroplast. glutamate dehydrogenase [NAD(P)+] (EC 1.4.1.3, 1.4.1.4), encoded by maker_Scaffold_102-augustus-gene-0.30.
- 4-Aminobutanal + H2O + Nicotinamide adenine dinucleotide → 4-Aminobutanoate + 2 H+ + Nicotinamide adenine dinucleotide - reduced in the mitochondrion. aminobutyraldehyde dehydrogenase (EC 1.2.1.19), encoded by maker_Scaffold_1569-snap-gene-0.37.
- H2O + O2 + L-Phenylalanine → Hydrogen peroxide + Ammonium + Phenylpyruvate in the chloroplast. L-Phenylalanine:oxygen oxidoreductase (deaminating) (EC 1.4.3.2), encoded by maker_Scaffold_65-snap-gene-0.312.

Subsystem: Arginine and proline metabolism